A KEGG organism pathway
Organism: Vitreoscilla massiliensis (Prokaryotes > Bacteria > Betaproteobacteria > Vitreoscilla)
Derived from the reference map by orthology, which does not show that the pathway is active here.
Only part of this genome's gene assignments is listed here.

Reaction sequence 1:
(1) Benzoate => (1R,6S)-1,6-Dihydroxycyclohexa-2,4-diene-1-carboxylate. Benzoate + NADH + H+ + Oxygen <=> (1R,6S)-1,6-Dihydroxycyclohexa-2,4-diene-1-carboxylate + NAD+ (R05621, EC 1.14.12.10). Catalysed by benzoate/toluate 1,2-dioxygenase subunit alpha: benA (LVJ82_06070); benzoate/toluate 1,2-dioxygenase subunit beta: benB (LVJ82_06065).
(2) (1R,6S)-1,6-Dihydroxycyclohexa-2,4-diene-1-carboxylate => Catechol. (1R,6S)-1,6-Dihydroxycyclohexa-2,4-diene-1-carboxylate + NAD+ <=> Catechol + NADH + CO2 + H+ (R00813, EC 1.3.1.25). Catalysed by dihydroxycyclohexadiene carboxylate dehydrogenase: LVJ82_06055.
(3) New starting compound: Toluate => cis-1,2-Dihydroxy-4-methylcyclohexa-3,5-diene-1-carboxylate. Toluate + Oxygen + NADH + H+ <=> cis-1,2-Dihydroxy-4-methylcyclohexa-3,5-diene-1-carboxylate + NAD+ (R05290, EC 1.14.12.-). Catalysed by benzoate/toluate 1,2-dioxygenase subunit alpha: benA; benzoate/toluate 1,2-dioxygenase subunit beta: benB.
(4) cis-1,2-Dihydroxy-4-methylcyclohexa-3,5-diene-1-carboxylate => 4-Methylcatechol. cis-1,2-Dihydroxy-4-methylcyclohexa-3,5-diene-1-carboxylate + NAD+ <=> 4-Methylcatechol + CO2 + NADH + H+ (R05292, EC 1.3.1.67). Catalysed by dihydroxycyclohexadiene carboxylate dehydrogenase: LVJ82_06055.
(5) New starting compound: o-Toluate => 1,2-Dihydroxy-6-methylcyclohexa-3,5-dienecarboxylate. o-Toluate + Oxygen + NADH + H+ <=> 1,2-Dihydroxy-6-methylcyclohexa-3,5-dienecarboxylate + NAD+ (R05428, EC 1.14.12.-). Catalysed by benzoate/toluate 1,2-dioxygenase subunit alpha: benA; benzoate/toluate 1,2-dioxygenase subunit beta: benB.
(6) 1,2-Dihydroxy-6-methylcyclohexa-3,5-dienecarboxylate => 2,3-Dihydroxytoluene. 1,2-Dihydroxy-6-methylcyclohexa-3,5-dienecarboxylate + NAD+ <=> 2,3-Dihydroxytoluene + NADH + CO2 + H+ (R05314, EC 1.3.1.68). Catalysed by dihydroxycyclohexadiene carboxylate dehydrogenase: LVJ82_06055.
(7) New starting compound: m-Methylbenzoate => 1,6-Dihydroxy-5-methylcyclohexa-2,4-dienecarboxylate. m-Methylbenzoate + NADH + Oxygen + H+ <=> 1,6-Dihydroxy-5-methylcyclohexa-2,4-dienecarboxylate + NAD+ (R05665, EC 1.14.12.-). Catalysed by benzoate/toluate 1,2-dioxygenase subunit alpha: benA; benzoate/toluate 1,2-dioxygenase subunit beta: benB.
(8) 1,6-Dihydroxy-5-methylcyclohexa-2,4-dienecarboxylate => 2,3-Dihydroxytoluene. 1,6-Dihydroxy-5-methylcyclohexa-2,4-dienecarboxylate + NAD+ <=> 2,3-Dihydroxytoluene + CO2 + NADH + H+ (R05309, EC 1.3.1.-). Catalysed by dihydroxycyclohexadiene carboxylate dehydrogenase: LVJ82_06055.

Reaction sequence 2:
(1) Catechol => cis,cis-Muconate. Catechol + Oxygen <=> cis,cis-Muconate (R00817, EC 1.13.11.1). Catalysed by catechol 1,2-dioxygenase: catA (LVJ82_06075).
(2) cis,cis-Muconate <=> (S)-5-Oxo-2,5-dihydrofuran-2-acetate (R06989, EC 5.5.1.1). Catalysed by muconate cycloisomerase: LVJ82_06085.
(3) (S)-5-Oxo-2,5-dihydrofuran-2-acetate <=> 2-Oxo-2,3-dihydrofuran-5-acetate (R06990, EC 5.3.3.4). Catalysed by muconolactone D-isomerase: catC (LVJ82_06080).
(4) 2-Oxo-2,3-dihydrofuran-5-acetate => 3-Oxoadipate. 2-Oxo-2,3-dihydrofuran-5-acetate + H2O <=> 3-Oxoadipate (R02991, EC 3.1.1.24). Catalysed by 3-oxoadipate enol-lactonase: pcaD (LVJ82_06030).

Reaction sequence 3 (genes listed for only part of it):
(1) trans-Cinnamate => cis-3-(3-Carboxyethenyl)-3,5-cyclohexadiene-1,2-diol. trans-Cinnamate + Oxygen + NADH + H+ <=> cis-3-(3-Carboxyethenyl)-3,5-cyclohexadiene-1,2-diol + NAD+ (R06783, EC 1.14.12.19). Catalysed by 3-phenylpropionate/trans-cinnamate dioxygenase ferredoxin reductase component: LVJ82_01770.
(2) cis-3-(3-Carboxyethenyl)-3,5-cyclohexadiene-1,2-diol => trans-2,3-Dihydroxycinnamate. Reaction R06785.
(3) From the substrate of step 1: trans-Cinnamate => trans-3-Hydroxycinnamate. Reaction R06781.
(4) trans-3-Hydroxycinnamate => trans-2,3-Dihydroxycinnamate. trans-3-Hydroxycinnamate + Oxygen + NADH + H+ <=> trans-2,3-Dihydroxycinnamate + H2O + NAD+ (R06787, EC 1.14.13.127). Catalysed by 3-(3-hydroxy-phenyl)propionate hydroxylase: LVJ82_06895, LVJ82_09370.
(5) trans-2,3-Dihydroxycinnamate => 2-Hydroxy-6-ketononatrienedioate. Reaction R06788.
(6) 2-Hydroxy-6-ketononatrienedioate => 2-Hydroxy-2,4-pentadienoate. Reaction R06789.
(7) 2-Hydroxy-2,4-pentadienoate => 4-Hydroxy-2-oxopentanoate. 2-Hydroxy-2,4-pentadienoate + H2O <=> 4-Hydroxy-2-oxopentanoate (R02601, EC 4.2.1.80). Catalysed by 2-keto-4-pentenoate hydratase: LVJ82_11875.
(8) 4-Hydroxy-2-oxopentanoate => Acetaldehyde. Acetaldehyde + Pyruvate <=> 4-Hydroxy-2-oxopentanoate (R00750, EC 4.1.3.39). Catalysed by 4-hydroxy 2-oxovalerate aldolase: dmpG (LVJ82_04380), dmpG (LVJ82_11885).
(9) Acetaldehyde => Acetyl-CoA. Acetaldehyde + CoA + NAD+ <=> Acetyl-CoA + NADH + H+ (R00228, EC 1.2.1.10). Catalysed by acetaldehyde dehydrogenase: LVJ82_11880.

Further reactions:
2-Hydroxymuconate semialdehyde => 2-Hydroxymuconate. 2-Hydroxymuconate semialdehyde + NAD+ + H2O <=> 2-Hydroxymuconate + NADH + H+ (R02762, EC 1.2.1.85). Catalysed by aminomuconate-semialdehyde/2-hydroxymuconate-6-semialdehyde dehydrogenase: LVJ82_11865.
gamma-Oxalocrotonate => 2-Hydroxy-2,4-pentadienoate. gamma-Oxalocrotonate <=> 2-Hydroxy-2,4-pentadienoate + CO2 (R02602, EC 4.1.1.77). Catalysed by 2-oxo-3-hexenedioate decarboxylase: LVJ82_11890.
2-Hydroxy-5-methyl-cis,cis-muconic semialdehyde => 2-Hydroxy-5-methyl-cis,cis-muconate. 2-Hydroxy-5-methyl-cis,cis-muconic semialdehyde + NAD+ + H2O <=> 2-Hydroxy-5-methyl-cis,cis-muconate + NADH + H+ (R05353, EC 1.2.1.85). Catalysed by aminomuconate-semialdehyde/2-hydroxymuconate-6-semialdehyde dehydrogenase: LVJ82_11865.
2-Oxo-5-methyl-cis-muconate => 2-Hydroxy-cis-hex-2,4-dienoate. 2-Oxo-5-methyl-cis-muconate <=> 2-Hydroxy-cis-hex-2,4-dienoate + CO2 (R05374, EC 4.1.1.77). Catalysed by 2-oxo-3-hexenedioate decarboxylase: LVJ82_11890.
4-Methylbenzyl alcohol => p-Tolualdehyde. 4-Methylbenzyl alcohol + NAD+ <=> p-Tolualdehyde + NADH + H+ (R05282, EC 1.1.1.90). Catalysed by aryl-alcohol dehydrogenase: LVJ82_09385.
2-Methylbenzyl alcohol => 2-Methylbenzaldehyde. 2-Methylbenzyl alcohol + NAD+ <=> 2-Methylbenzaldehyde + NADH + H+ (R05348, EC 1.1.1.90). Catalysed by aryl-alcohol dehydrogenase: LVJ82_09385.
3-Methylbenzyl alcohol => 3-Methylbenzaldehyde. 3-Methylbenzyl alcohol + NAD+ <=> 3-Methylbenzaldehyde + NADH + H+ (R05347, EC 1.1.1.90). Catalysed by aryl-alcohol dehydrogenase: LVJ82_09385.
2-Hydroxy-5-carboxymethylmuconate semialdehyde => 5-Carboxymethyl-2-hydroxymuconate. 2-Hydroxy-5-carboxymethylmuconate semialdehyde + NAD+ + H2O <=> 5-Carboxymethyl-2-hydroxymuconate + NADH + H+ (R04418, EC 1.1.1.312). Catalysed by 2-hydroxy-4-carboxymuconate semialdehyde hemiacetal dehydrogenase: LVJ82_10320.
Benzyl alcohol => Benzaldehyde. Benzyl alcohol + NAD+ <=> Benzaldehyde + NADH + H+ (R01763, EC 1.1.1.90). Catalysed by aryl-alcohol dehydrogenase: LVJ82_09385.
4-Methylcatechol => 3-Methyl-cis,cis-hexadienedioate. 4-Methylcatechol + Oxygen <=> 3-Methyl-cis,cis-hexadienedioate (R05299, EC 1.13.11.1). Catalysed by catechol 1,2-dioxygenase: catA.
3-Methyl-cis,cis-hexadienedioate <=> 3-Methylmuconolactone (R09229, EC 5.5.1.1). Catalysed by muconate cycloisomerase: LVJ82_06085.
Toluate => cis-1,2-Dihydroxy-4-methylcyclohexa-3,5-diene-1-carboxylate. Toluate + Oxygen + NADPH + H+ <=> cis-1,2-Dihydroxy-4-methylcyclohexa-3,5-diene-1-carboxylate + NADP+ (R05291, EC 1.14.12.-). Catalysed by benzoate/toluate 1,2-dioxygenase subunit alpha: benA; benzoate/toluate 1,2-dioxygenase subunit beta: benB.
cis-1,2-Dihydroxy-4-methylcyclohexa-3,5-diene-1-carboxylate => 4-Methylcatechol. cis-1,2-Dihydroxy-4-methylcyclohexa-3,5-diene-1-carboxylate + NADP+ <=> 4-Methylcatechol + CO2 + NADPH + H+ (R05293, EC 1.3.1.67). Catalysed by dihydroxycyclohexadiene carboxylate dehydrogenase: LVJ82_06055.
2-Carboxy-2,5-dihydro-5-oxofuran-2-acetate => 2-Oxo-2,3-dihydrofuran-5-acetate. 2-Carboxy-2,5-dihydro-5-oxofuran-2-acetate <=> 2-Oxo-2,3-dihydrofuran-5-acetate + CO2 (R03470, EC 4.1.1.44). Catalysed by 4-carboxymuconolactone decarboxylase: LVJ82_05890, LVJ82_06900.
4-Hydroxybenzoate => 3,4-Dihydroxybenzoate. 4-Hydroxybenzoate + Oxygen + NADPH + H+ <=> 3,4-Dihydroxybenzoate + NADP+ + H2O (R01298, EC 1.14.13.2). Catalysed by p-hydroxybenzoate 3-monooxygenase: pobA (LVJ82_10295).
Benzoate => (1R,6S)-1,6-Dihydroxycyclohexa-2,4-diene-1-carboxylate. Benzoate + NADPH + H+ + Oxygen <=> (1R,6S)-1,6-Dihydroxycyclohexa-2,4-diene-1-carboxylate + NADP+ (R05622, EC 1.14.12.10). Catalysed by benzoate/toluate 1,2-dioxygenase subunit alpha: benA; benzoate/toluate 1,2-dioxygenase subunit beta: benB.
2-Hydroxy-5-carboxymethylmuconate semialdehyde => 5-Carboxymethyl-2-hydroxymuconate. 2-Hydroxy-5-carboxymethylmuconate semialdehyde + NADP+ + H2O <=> 5-Carboxymethyl-2-hydroxymuconate + NADPH + H+ (R04419, EC 1.1.1.312). Catalysed by 2-hydroxy-4-carboxymuconate semialdehyde hemiacetal dehydrogenase: LVJ82_10320.
Phenol => 4-Hydroxybenzoate. 4-Hydroxybenzoate <=> Phenol + CO2 (R01238, EC 4.1.1.61). Catalysed by flavin prenyltransferase: LVJ82_01465.
2-Chloromaleylacetate => 2-Maleylacetate. 2-Chloromaleylacetate + NADH <=> 2-Maleylacetate + NAD+ + Cl- (R05355, EC 1.3.1.32). Catalysed by maleylacetate reductase: LVJ82_17765.
3-(3-Hydroxyphenyl)propanoic acid => 3-(2,3-Dihydroxyphenyl)propanoate. 3-(3-Hydroxyphenyl)propanoic acid + Oxygen + NADH + H+ <=> 3-(2,3-Dihydroxyphenyl)propanoate + H2O + NAD+ (R06786, EC 1.14.13.127). Catalysed by 3-(3-hydroxy-phenyl)propionate hydroxylase: LVJ82_06895, LVJ82_09370.
Phenylpropanoate => cis-3-(Carboxy-ethyl)-3,5-cyclo-hexadiene-1,2-diol. Phenylpropanoate + Oxygen + NADH + H+ <=> cis-3-(Carboxy-ethyl)-3,5-cyclo-hexadiene-1,2-diol + NAD+ (R06782, EC 1.14.12.19). Catalysed by 3-phenylpropionate/trans-cinnamate dioxygenase ferredoxin reductase component: LVJ82_01770.
1-Hydroxymethylnaphthalene => 1-Naphthaldehyde. 1-Hydroxymethylnaphthalene + NAD+ <=> 1-Naphthaldehyde + NADH + H+ (R06917, EC 1.1.1.1). Catalysed by S-(hydroxymethyl)glutathione dehydrogenase / alcohol dehydrogenase: LVJ82_14865; alcohol dehydrogenase: LVJ82_01190.
(2-Naphthyl)methanol => 2-Naphthaldehyde. (2-Naphthyl)methanol + NAD+ <=> 2-Naphthaldehyde + NADH + H+ (R06927, EC 1.1.1.1). Catalysed by S-(hydroxymethyl)glutathione dehydrogenase / alcohol dehydrogenase: LVJ82_14865; alcohol dehydrogenase: LVJ82_01190.
2-Bromomaleylacetate => 2-Maleylacetate. 2-Bromomaleylacetate + NADH + H+ <=> 2-Maleylacetate + NAD+ + Bromide (R07781, EC 1.3.1.32). Catalysed by maleylacetate reductase: LVJ82_17765.
2-Fluorobenzoate => 6-Fluorocyclohexadiene-cis,cis-1,2-diol-1-carboxylate. 2-Fluorobenzoate + NADH + H+ + Oxygen <=> 6-Fluorocyclohexadiene-cis,cis-1,2-diol-1-carboxylate + NAD+ (R08101, EC 1.14.12.10). Catalysed by benzoate/toluate 1,2-dioxygenase subunit alpha: benA; benzoate/toluate 1,2-dioxygenase subunit beta: benB.
3-Fluorobenzoate => 5-Fluorocyclohexadiene-cis,cis-1,2-diol-1-carboxylate. 3-Fluorobenzoate + NADH + H+ + Oxygen <=> 5-Fluorocyclohexadiene-cis,cis-1,2-diol-1-carboxylate + NAD+ (R08109, EC 1.14.12.10). Catalysed by benzoate/toluate 1,2-dioxygenase subunit alpha: benA; benzoate/toluate 1,2-dioxygenase subunit beta: benB.
5-Fluorocyclohexadiene-cis,cis-1,2-diol-1-carboxylate => 4-Fluorocatechol. 5-Fluorocyclohexadiene-cis,cis-1,2-diol-1-carboxylate + NAD+ <=> 4-Fluorocatechol + NADH + CO2 + H+ (R08112, EC 1.3.1.25). Catalysed by dihydroxycyclohexadiene carboxylate dehydrogenase: LVJ82_06055.
4-Fluorobenzoate => 4-Fluorocyclohexadiene-cis,cis-1,2-diol-1-carboxylate. 4-Fluorobenzoate + NADH + H+ + Oxygen <=> 4-Fluorocyclohexadiene-cis,cis-1,2-diol-1-carboxylate + NAD+ (R08110, EC 1.14.12.10). Catalysed by benzoate/toluate 1,2-dioxygenase subunit alpha: benA; benzoate/toluate 1,2-dioxygenase subunit beta: benB.
4-Fluorocyclohexadiene-cis,cis-1,2-diol-1-carboxylate => 4-Fluorocatechol. 4-Fluorocyclohexadiene-cis,cis-1,2-diol-1-carboxylate + NAD+ <=> 4-Fluorocatechol + NADH + CO2 + H+ (R08113, EC 1.3.1.25). Catalysed by dihydroxycyclohexadiene carboxylate dehydrogenase: LVJ82_06055.

This pathway is Degradation of aromatic compounds - Vitreoscilla massiliensis.
KEGG pathway vms01220
Class: Pathway map

Microorganisms are known to be capable of degrading diverse chemical substances including man-made chemicals in the environment that are mostly aromatic compounds. This diagram illustrates combination patterns of reaction modules for biodegradation of aromatic compounds, consisting of three main types of ring dihydroxylation modules, followed by meta- or ortho-cleavage modules, together with an optional preprocessing module for converting methyl group to carboxyl group on the aromatic ring.

Modules complete in this genome:
Benzoate degradation, benzoate => catechol / methylbenzoate => methylcatechol (M00551)
Catechol ortho-cleavage, catechol => 3-oxoadipate (M00568)
